Phenylalanine metabolism in an organism or community that the file does not name
Subsystem of bin_29_2_acIII (celawson87/reverseEcology), a genome-scale metabolic model of an organism or community that the file does not name. It holds 4 reactions and 5 genes.
The model file names no subsystems; reactions are grouped by the subsystem or pathway that their identifiers have in BiGG, VMH, KEGG or MetaCyc, so a group may be only a fragment of its pathway.

1. L-Phenylalanine carboxy-lyase, EC 4.1.1.28, 4.1.1.53
   H+ + L-Phenylalanine → CO2 + Phenethylamine  (cytosol)
   Genes: bin_29_2_acIII_CDS_3675

2. (S)-3-hydroxyacyl-CoA:NAD+ oxidoreductase, EC 1.1.1.157, 1.1.1.35
   NAD + (3S)-3-Hydroxyadipyl-CoA ⇌ H+ + NADH + 3-Oxoadipyl-CoA  (cytosol)
   Genes: unknown gene and bin_29_2_acIII_CDS_3779

3. 2-phenylacetamide amidohydrolase, EC 3.5.1.4
   H+ + H2O + 2-Phenylacetamide ⇌ NH3 + PACT  (cytosol)
   Genes: bin_29_2_acIII_CDS_4271

4. L-Phenylalanine:2-oxoglutarate aminotransferase, EC 2.6.1.1, 2.6.1.5, 2.6.1.57
   2-Oxoglutarate + L-Phenylalanine ⇌ Phenylpyruvate + L-Glutamate  (cytosol)
   Genes: bin_29_2_acIII_CDS_2474 and bin_29_2_acIII_CDS_3058

Genes: bin_29_2_acIII_CDS_3675, bin_29_2_acIII_CDS_3779, bin_29_2_acIII_CDS_4271, bin_29_2_acIII_CDS_2474, bin_29_2_acIII_CDS_3058